One subsystem of EMBL GEMs Bacillus persicus B48 IBRC M 10115 DSM 25386 CECT 8001, a genome-scale metabolic model of Bacillus persicus B48 IBRC M 10115 DSM 25386 CECT 8001: 3 reactions and 8 genes.
The model file names no subsystems; reactions are grouped by the subsystem or pathway that their identifiers have in BiGG, VMH, KEGG or MetaCyc, so a group may be only a fragment of its pathway.

reaction | equation | compartment | EC | gene rule | PMID
Acyl-CoA dehydrogenase (butanoyl-CoA) | Crotonoyl-CoA + H+ + NADH → Butanoyl-CoA + NAD+ | cytosol | 1.3.99.2 | WP_090743125.1 or WP_090745648.1 or WP_090747049.1 or WP_090748615.1 or WP_090748881.1 | -
Acyl-CoA dehydrogenase (hexanoyl-CoA) | H+ + Trans-Hex-2-enoyl-CoA + NADH → Hexanoyl-CoA (n-C6:0CoA) + NAD+ | cytosol | 1.3.1.44 | WP_090748615.1 or WP_090748881.1 | -
Fatty acid  CoA ligase  tetradecanoate | ATP + CoA + Tetradecanoate (n-C14:0) → AMP + Diphosphate + Tetradecanoyl-CoA (n-C14:0CoA) | cytosol | - | WP_090741481.1 or WP_090746537.1 or WP_090747419.1 | -

Subsystem: Fatty Acid Degradation